137730.8 (emmamglass/ProbioticsAndWomensHealth): Alanine, aspartate and glutamate metabolism
Organism: Falseniella ignava
5 reactions and 5 genes.
The model file names no subsystems; reactions are grouped by the subsystem or pathway that their identifiers have in BiGG, VMH, KEGG or MetaCyc, so a group may be only a fragment of its pathway.
The model names genes by KEGG entries, such as adc:FOC79_07110. These are probably homologs, not this organism's own genes.

- L-Asparagine + H2O -> L-Aspartate + NH3 in the cytosol. ASNN (EC 3.5.1.1, 3.5.1.38), encoded by adc:FOC79_07110 or lec:LGMK_02530.
- L-Aspartate <-> NH3 + Fumarate in the cytosol. L-Aspartate ammonia-lyase (EC 3.5.1.38, 4.3.1.1), encoded by erd:G7062_01025.
- H2O + L-Glutamine -> NH3 + L-Glutamate in the cytosol. GLUN (EC 3.5.1.2, 3.5.1.38, 6.3.5.4), encoded by haxi:HAALTHF_04080n.
- 2 H2O + NADP + 1-Pyrroline-5-carboxylate <-> NADPH + L-Glutamate + H+ in the cytosol. (S)-1-Pyrroline-5-Carboxylate:Nadp+ Oxidoreductase (EC 1.5.1.12), no gene assigned.
- H2O + NAD + L-Alanine <-> NADH + NH3 + Pyruvate + H+ in the cytosol. L-Alanine:NAD+ oxidoreductase (deaminating) (EC 1.4.1.1), encoded by slg:SLGD_01221.

Genes: adc:FOC79_07110, lec:LGMK_02530, haxi:HAALTHF_04080n, slg:SLGD_01221, erd:G7062_01025